Ether lipid metabolism in Homo sapiens
Subsystem of blankName (kaist-sbml/BtaSBML2964), a genome-scale metabolic model of Homo sapiens. It holds 16 reactions and 45 genes.

reaction | equation | compartment | EC | gene rule | PMID
MAR00703 | 2 H+ + 2 NADPH + palmitoyl-CoA → CoA + hexadecanol + 2 NADP+ | peroxisome | 1.2.1.2 | FAR2 or FAR1 | 15220348
MAR00706 | 1-palmitoyl-dihydroxyacetone-phosphate + hexadecanol → GO3P + H+ + palmitate | peroxisome | 2.3.1.42 | GNPAT | 10215861, 10692424, 10415121
MAR00705 | DHAP + palmitoyl-CoA → 1-palmitoyl-dihydroxyacetone-phosphate + CoA | peroxisome | 2.3.1.42 | GNPAT | 10215861, 9536089, 11237722, 8186247
MAR00708 | GO3P + H+ + NADPH → 1-hexadecylglycerol-3-phosphate + NADP+ | cytosol | 2.3.1.42 | GNPAT | 2335525
MAR07598: 1-Alkyl-2-acyl-sn-glycero-3-phosphate phosphohydrolase | 2-acyl-1-alkyl-sn-glycero-3-phosphate + H2O → 1-alkyl-2-acylglycerol + Pi | cytosol | 3.1.3.4 | PLPP1 or LPIN2 or PLPPR2 or PLPPR4 or PLPPR3 or LPIN3 or LPIN1 or PLPP2 or PLPP3 or PLPP4 | -
MAR07600 | 1-alkyl-2-acylglycerol + CDP-choline → 1-radyl-2-acyl-sn-glycero-3-phosphocholine + CMP + H+ | cytosol | 2.7.8.2 | CHPT1 or CEPT1 | -
MAR07615: plasmanylcholine 2-acylhydrolase | 1-radyl-2-acyl-sn-glycero-3-phosphocholine + H2O → 1-organyl-2-lyso-sn-glycero-3-phosphocholine + H+ + fatty acid pool | cytosol | 3.1.1.4 | PLA2G10 [LOC613966] or PLA2G3 or PLA2G4A or PLA2G2D [PLA2G2D4] or PLA2G12A or PLA2G5 or PLA2G12B or PLA2G2F or PLA2G4D or PLB1 or PLA2G4F or PLA2G4B or PLA2G1B or PLAAT3 [PLA2G16] or PLA2G6 or PLA2G2C or PLA2G4E or PLA2G2A [LOC521383] or PLA2G2E | -
MAR07614: Acyl-CoA:1-alkyl-sn-glycero-3-phosphocholine O-acyltransferase | 1-organyl-2-lyso-sn-glycero-3-phosphocholine + acyl-CoA pool → 1-radyl-2-acyl-sn-glycero-3-phosphocholine + CoA | cytosol | 2.3.1.23 | LPCAT2 or LPCAT3 or LPCAT1 or LPCAT4 | -
MAR07604 | 1-alkenyl-2-acylglycerol + CDP-ethanolamine ⇌ CMP + H+ + O-1-alk-1-enyl-2-acyl-sn-glycero-3-phosphoethanolamine | cytosol | 2.7.8.1 | CEPT1 or SELENOI | -
MAR07603: plasmenylethanolamine 2-acylhydrolase | H2O + O-1-alk-1-enyl-2-acyl-sn-glycero-3-phosphoethanolamine → 1-(1-alkenyl)-sn-glycero-3-phosphoethanolamine + H+ + fatty acid pool | cytosol | 3.1.1.4 | PLA2G10 [LOC613966] or PLA2G3 or PLA2G4A or PLA2G2D [PLA2G2D4] or PLA2G12A or PLA2G5 or PLA2G12B or PLA2G2F or PLA2G4D or PLB1 or PLA2G4F or PLA2G4B or PLA2G1B or PLAAT3 [PLA2G16] or PLA2G6 or PLA2G2C or PLA2G4E or PLA2G2A [LOC521383] or PLA2G2E | -
MAR07602: Acyl-CoA:1-alkenylglycerophosphoethanolamine O-acyltransferase | 1-(1-alkenyl)-sn-glycero-3-phosphoethanolamine + acyl-CoA pool → CoA + O-1-alk-1-enyl-2-acyl-sn-glycero-3-phosphoethanolamine | cytosol | 2.3.1.23 | LPCAT2 or LPCAT3 or LPCAT1 or LPCAT4 | -
MAR07605 | H2O + O-1-alk-1-enyl-2-acyl-sn-glycero-3-phosphoethanolamine → 2-acyl-1-(1-alkenyl)-sn-glycero-3-phosphate + ethanolamine + H+ | cytosol | 3.1.4.4 | PLD1 or PLD3 or PLD2 or PLD4 | -
MAR07606: Lysoplasmalogen ethanolamine phosphohydrolase | 1-(1-alkenyl)-sn-glycero-3-phosphoethanolamine + H2O → 1-(1-alkenyl)-sn-glycerol + ethanolamine-phosphate + H+ | cytosol | 3.1.4.38 | ENPP6 | -
MAR07607: 1-(1-Alkenyl)-sn-glycero-3-phosphoethanolamine ethanolaminehydrolase | 1-(1-alkenyl)-sn-glycero-3-phosphoethanolamine + H+ + H2O → 1-(1-alkenyl)-sn-glycero-3-phosphate + ethanolamine | cytosol | 3.1.4.39 | ENPP2 | -
MAR07610: CDP-choline:1-alkyl-2-acetylglycerol cholinephosphotransferase | 1-alkyl-2-acetyl-sn-glycerol + CDP-choline ⇌ 2-acetyl-1-alkyl-sn-glycero-3-phosphocholine + CMP + H+ | cytosol | 2.7.8.2 | CHPT1 or CEPT1 | -
MAR10061: fatty acyl-CoA reduction | 2 H+ + 2 NADPH + acyl-CoA pool → CoA + 2 NADP+ + Hydroxy Alkyl Chain | peroxisome | - | FAR2 or FAR1 | -

Genes: FAR2, FAR1, GNPAT, PLPP1, LPIN2, PLPPR2, PLPPR4, PLPPR3, LPIN3, LPIN1, PLPP2, PLPP3, PLPP4, CHPT1, CEPT1, LPCAT2, LPCAT3, LPCAT1, LPCAT4, PLA2G10, PLA2G3, PLA2G4A, PLA2G2D, PLA2G12A, PLA2G5, PLA2G12B, PLA2G2F, PLA2G4D, PLB1, PLA2G4F, PLA2G4B, PLA2G1B, PLAAT3, PLA2G6, PLA2G2C, PLA2G4E, PLA2G2A, PLA2G2E, SELENOI, PLD1, PLD3, PLD2, PLD4, ENPP6, ENPP2